487.517 (emmamglass/PATHGENN): Biosynthesis of ansamycins
Organism: Neisseria meningitidis
3 reactions and 3 genes.
The model file names no subsystems; reactions are grouped by the subsystem or pathway that their identifiers have in BiGG, VMH, KEGG or MetaCyc, so a group may be only a fragment of its pathway.
Identifiers like nmx:NMA510612_1862 are KEGG genes, often of other species, which seem to stand in for this genome's matching genes.

- ribose-5-phosphate + Aminofructose 6-phosphate ⇌ Iminoerythrose 4-phosphate + Sedoheptulose7-phosphate in the cytosol. 1-deoxy-1-imino-D-erythrose 4-phosphate synthase (EC 2.2.1.1), encoded by nmx:NMA510612_1862.
- Isobutyryl-CoA + N-desmethyl-4,5-desepoxy-maytansinol ⇌ N-demethyl--4,5-desepoxy-ansamitocin P-3 + CoA in the cytosol. R09854, encoded by apre:CNX65_16235.
- AminoDHS → AHBA + H2O + H+ in the cytosol. rxn04448 (EC 4.2.1.144), encoded by ccz:CCALI_00632.